Sulfur metabolism in Marinospirillum alkaliphilum DSM 21637
Subsystem of EMBL GEMs Marinospirillum alkaliphilum DSM 21637, a genome-scale metabolic model of Marinospirillum alkaliphilum DSM 21637. It holds 4 reactions and 2 genes.
The model file names no subsystems; reactions are grouped by the subsystem or pathway that their identifiers have in BiGG, VMH, KEGG or MetaCyc, so a group may be only a fragment of its pathway.

1. Adenosine 5'-phosphosulfate reductase;, EC 1.8.4.10
   Adenosine 5'-phosphosulfate + Reduced thioredoxin -> AMP + 2 H+ + Sulfite + Oxidized thioredoxin  (cytosol)
   Genes: WP_084662230.1

2. FMNH2 dependent monooxygenase
   Reduced FMN + O2 + Taurine -> Aminoacetaldehyde + FMN + H+ + H2O + Sulfite  (cytosol)

3. Aminoacetaldehyde oxidation
   Aminoacetaldehyde + H2O + NAD+ -> Glycine + 2 H+ + NADH  (cytosol)
   Genes: WP_084662255.1

4. Metanesulfonate reductase  NADPH2, EC 1.8.2.2
   3 H2O + 3 NADP+ + Methanethiol <-> 4 H+ + Methanesulfonate + 3 NADPH  (cytosol)

Genes: WP_084662255.1, WP_084662230.1